One subsystem of FSW8-bin-3_model_KBase_model (celawson87/reverseEcology), a genome-scale metabolic model of an organism or community that the file does not name: 4 reactions and 4 genes.
The model file names no subsystems; reactions are grouped by the subsystem or pathway that their identifiers have in BiGG, VMH, KEGG or MetaCyc, so a group may be only a fragment of its pathway.

reaction | equation | compartment | EC | gene rule | PMID
hydrogen-peroxide:hydrogen-peroxide oxidoreductase | 2 H2O2 -> 2 H2O + O2 | cytosol_0 | 1.11.1.21, 1.11.1.6 | ((FSW8-bin-3.genome.CDS.2172)) or ((FSW8-bin-3.genome.CDS.2172)) | -
10-Formyltetrahydrofolate amidohydrolase | H2O + 10-Formyltetrahydrofolate -> Formate + H+ + Tetrahydrofolate | cytosol_0 | 3.5.1.10 | FSW8-bin-3.genome.CDS.2479 | -
glycine synthase | NAD + Glycine + Tetrahydrofolate <-> NADH + CO2 + NH3 + 5-10-Methylenetetrahydrofolate | cytosol_0 | 1.4.4.2, 1.8.1.4, 2.1.2.10 | FSW8-bin-3.genome.CDS.1866 | -
2 oxoglutarate glyoxylate succinaldehydetransferase decarboxylating | CO2 + 2-Hydroxy-3-oxoadipate <-> 2-Oxoglutarate + Glyoxalate + H+ | cytosol_0 | 2.2.1.5 | FSW8-bin-3.genome.CDS.2204 | -

Subsystem: Glyoxylate and dicarboxylate metabolism